Pathway: alpha-Linolenic acid metabolism - Marinobacter sp. CA1
KEGG pathway maca00592
Organism: Marinobacter sp. CA1 (Prokaryotes > Bacteria > other Gammaproteobacteria > Marinobacter)
Genes are placed on KEGG's reference pathway by orthology. The organism may not use every step.
Only part of this genome's gene assignments is listed here.
Class: Metabolism > Lipid metabolism

## Reactions
- 3-Oxo-OPC8-CoA => OPC6-CoA. OPC6-CoA + Acetyl-CoA <=> CoA + 3-Oxo-OPC8-CoA (R07891, EC 2.3.1.16). Catalysed by acetyl-CoA acyltransferase: fadA (J2887_12010).
- 3-Oxo-OPC6-CoA => OPC4-CoA. OPC4-CoA + Acetyl-CoA <=> CoA + 3-Oxo-OPC6-CoA (R07895, EC 2.3.1.16). Catalysed by acetyl-CoA acyltransferase: fadA.
- 3-Oxo-OPC4-CoA => (+)-7-Isojasmonic acid CoA. (+)-7-Isojasmonic acid CoA + Acetyl-CoA <=> CoA + 3-Oxo-OPC4-CoA (R07899, EC 2.3.1.16). Catalysed by acetyl-CoA acyltransferase: fadA.
- Phosphatidylcholine => (9Z,12Z,15Z)-Octadecatrienoic acid. Phosphatidylcholine + H2O <=> 1-Acyl-sn-glycero-3-phosphocholine + (9Z,12Z,15Z)-Octadecatrienoic acid (R07859, EC 3.1.1.4). Catalysed by phospholipase A1/A2: J2887_20105.
- Phosphatidylcholine => (9Z,12Z,15Z)-Octadecatrienoic acid. Phosphatidylcholine + H2O <=> 2-Acyl-sn-glycero-3-phosphocholine + (9Z,12Z,15Z)-Octadecatrienoic acid (R07860, EC 3.1.1.32). Catalysed by phospholipase A1/A2: J2887_20105.
